Cardiolipin Biosynthesis CL(a-13:0/i-19:0/a-13:0/i-22:0) (SMP0047547, PW048453)

Organism: Homo sapiens
Category: Disease

Steps:
1. NADH + Dihydroxyacetone phosphate + Hydrogen Ion => NAD + Glycerol 3-phosphate; enzyme: Glycerol-3-phosphate dehydrogenase [NAD(+)], cytoplasmic (GPD1)
2. Anteisotridecanoyl-CoA + Glycerol 3-phosphate => Coenzyme A + LPA(a-13:0/0:0); enzyme: Glycerol-3-phosphate acyltransferase 1, mitochondrial (GPAM)
3. LPA(a-13:0/0:0) + Isononadecanoyl-CoA => Coenzyme A + PA(a-13:0/i-19:0); enzyme: 1-acyl-sn-glycerol-3-phosphate acyltransferase epsilon (AGPAT5)
4. Cytidine triphosphate + PA(a-13:0/i-19:0) => CDP-DG(a-13:0/i-19:0) + Pyrophosphate; enzyme: Phosphatidate cytidylyltransferase 2 (CDS2); EC 2.7.7.41
5. CDP-DG(a-13:0/i-19:0) + Glycerol 3-phosphate => Cytidine monophosphate + PGP(a-13:0/i-19:0); enzyme: CDP-diacylglycerol--glycerol-3-phosphate 3-phosphatidyltransferase, mitochondrial (PGS1); EC 2.7.8.5
6. Water + PGP(a-13:0/i-19:0) => PG(a-13:0/i-19:0) + Phosphate; enzyme: Phosphatidylglycerophosphatase and protein-tyrosine phosphatase 1 (PTPMT1)
7. PG(a-13:0/i-19:0) + CDP-DG(a-13:0/i-22:0) => Cytidine monophosphate + CL(a-13:0/i-19:0/a-13:0/i-22:0); enzyme: Cardiolipin synthase (CRLS1)

Linked pathways:
Glycolysis via Dihydroxyacetone phosphate

Proteins:
Phosphatidate cytidylyltransferase 2 (CDS2, O95674); Cardiolipin synthase (CRLS1, Q9UJA2); CDP-diacylglycerol--glycerol-3-phosphate 3-phosphatidyltransferase, mitochondrial (PGS1, Q32NB8); Glycerol-3-phosphate acyltransferase 1, mitochondrial (GPAM, Q9HCL2); Glycerol-3-phosphate dehydrogenase [NAD(+)], cytoplasmic (GPD1, P21695); Phosphatidylglycerophosphatase and protein-tyrosine phosphatase 1 (PTPMT1, Q8WUK0); 1-acyl-sn-glycerol-3-phosphate acyltransferase epsilon (AGPAT5, Q9NUQ2)

Metabolites:
Anteisotridecanoyl-CoA; CDP-DG(a-13:0/i-19:0); CDP-DG(a-13:0/i-22:0); CL(a-13:0/i-19:0/a-13:0/i-22:0); Coenzyme A; Cytidine monophosphate; Cytidine triphosphate; Dihydroxyacetone phosphate; Glycerol 3-phosphate; Hydrogen Ion; Isononadecanoyl-CoA; LPA(a-13:0/0:0); NAD; NADH; PA(a-13:0/i-19:0); PG(a-13:0/i-19:0); PGP(a-13:0/i-19:0); Phosphate; Pyrophosphate; Water

Summary:
Cardiolipin (CL) is an important component of the inner mitochondrial membrane where it constitutes about 20% of the total lipid composition. It is essential for the optimal function of numerous enzymes that are involved in mitochondrial energy metabolism. (Wikipedia) Cardiolipin biosynthesis occurs mainly in the mitochondria, but there also exists an alternative synthesis route for CDP-diacylglycerol that takes place in the endoplasmic reticulum. This second route may supplement this pathway. All membrane-localized enzymes are coloured dark green in the image. First, dihydroxyacetone phosphate (or glycerone phosphate) from glycolysis is used by the cytosolic enzyme glycerol-3-phosphate dehydrogenase [NAD(+)] to synthesize sn-glycerol 3-phosphate. Second, the mitochondrial outer membrane enzyme glycerol-3-phosphate acyltransferase esterifies an acyl-group to the sn-1 position of sn-glycerol 3-phosphate to form 1-acyl-sn-glycerol 3-phosphate (lysophosphatidic acid or LPA). Third, the enzyme 1-acyl-sn-glycerol-3-phosphate acyltransferase converts LPA into phosphatidic acid (PA or 1,2-diacyl-sn-glycerol 3-phosphate) by esterifying an acyl-group to the sn-2 position of the glycerol backbone. PA is then transferred to the inner mitochondrial membrane to continue cardiolipin synthesis. Fourth, magnesium-dependent phosphatidate cytidylyltransferase catalyzes the conversion of PA into CDP-diacylglycerol. Fifth, CDP-diacylglycerol--glycerol-3-phosphate 3-phosphatidyltransferase synthesizes phosphatidylglycerophosphate (PGP). Sixth, phosphatidylglycerophosphatase and protein-tyrosine phosphatase dephosphorylates PGP to form phosphatidylglycerol (PG). Last, cardiolipin synthase catalyzes the synthesis of cardiolipin by transferring a phosphatidyl group from a second CDP-diacylglycerol to PG. It requires a divalent metal cation cofactor. Newly synthesized cardiolipins undergo remodeling, a process carried out by the enzyme tafazzin. A mutated tafazzin gene disrupts this post-synthetic remodeling and causes Barth syndrome (BTHS), an X-linked human disease (PMID: 16973164). BTHS patients seem to lack acyl specificity and consequently, many potential cardiolipin species can exist (PMID: 16226238).

References:
PMID 16678169, PMID 21173190, PMID 22409430, PMID 18238778, PMID 16460752, PMID 24549054, PMID 7772607, PMID 14702039, PMID 17974005